One subsystem of R_gnavus (DriesClose/Validation-PaRMMoSaHN), a genome-scale metabolic model of an organism or community that the file does not name: 17 reactions and 2 genes.

1. NAD+ phosphohydrolase, EC 3.6.1.23, 3.6.1.9, 3.6.1.19
   H2O + NAD -> 2 H+ + AMP + Nicotinamide ribonucleotide  (cytosol)
   Genes: BPNJPA_14830

2. Nicotinamide ribonucleotide phosphohydrolase, EC 3.1.3.5
   H2O + Nicotinamide ribonucleotide -> Phosphate + N-Ribosylnicotinamide  (cytosol)
   Genes: BPNJPA_06165

3. Adenosine 5'-monophosphate phosphohydrolase, EC 3.1.3.5
   H2O + AMP -> Phosphate + Adenosine  (cytosol)
   Genes: BPNJPA_06165

4. Cytidine-5'-monophosphate phosphohydrolase, EC 3.1.3.5
   H2O + CMP -> Phosphate + Cytidine  (cytosol)
   Genes: BPNJPA_06165

5. Uridine 5'-monophosphate phosphohydrolase, EC 3.1.3.5
   H2O + UMP -> Phosphate + Uridine  (cytosol)
   Genes: BPNJPA_06165

6. Inosine 5'-monophosphate phosphohydrolase, EC 3.1.3.5
   H2O + IMP -> Phosphate + Inosine  (cytosol)
   Genes: BPNJPA_06165

7. Guanosine 5'-monophosphate phosphohydrolase, EC 3.1.3.5
   H2O + GMP -> Phosphate + Guanosine  (cytosol)
   Genes: BPNJPA_06165

8. Thymidylate 5'-phosphohydrolase, EC 3.1.3.5
   H2O + dTMP -> Phosphate + Thymidine  (cytosol)
   Genes: BPNJPA_06165

9. 2'-Deoxycytidine 5'-monophosphate phosphohydrolase, EC 3.1.3.5
   H2O + dCMP -> Phosphate + Deoxycytidine  (cytosol)
   Genes: BPNJPA_06165

10. 2'-Deoxyguanosine 5'-monophosphate phosphohydrolase, EC 3.1.3.5
   H2O + dGMP -> Phosphate + Deoxyguanosine  (cytosol)
   Genes: BPNJPA_06165

11. 2'-Deoxyadenosine 5'-monophosphate phosphohydrolase, EC 3.1.3.5
   H2O + dAMP -> Phosphate + Deoxyadenosine  (cytosol)
   Genes: BPNJPA_06165

12. 2'-Deoxyuridine 5'-monophosphate phosphohydrolase, EC 3.1.3.5
   H2O + dUMP -> Phosphate + Deoxyuridine  (cytosol)
   Genes: BPNJPA_06165

13. Xanthosine 5'-phosphate phosphohydrolase, EC 3.1.3.5
   H2O + XMP -> Phosphate + Xanthosine  (cytosol)
   Genes: BPNJPA_06165

14. Deamino-NAD+ nucleotidohydrolase, EC 3.6.1.23, 3.6.1.9, 3.6.1.19
   H2O + Deamido-NAD -> 2 H+ + AMP + Nicotinate ribonucleotide  (cytosol)
   Genes: BPNJPA_14830

15. Nicotinate D-ribonucleotide phosphohydrolase, EC 3.1.3.5
   H2O + Nicotinate ribonucleotide -> Phosphate + Nicotinate D-ribonucleoside  (cytosol)
   Genes: BPNJPA_06165

16. 5'-ribonucleotide phosphohydrolase, EC 3.1.3.5
   H2O + 5'-Ribonucleotide -> Phosphate + H+ + Ribonucleoside  (cytosol)
   Genes: BPNJPA_06165

17. 5'-nucleotidase (dIMP), EC 3.1.3.5
   H2O + dIMP -> Phosphate + Deoxyinosine  (cytosol)
   Genes: BPNJPA_06165

Subsystem: NAD salvage pathway III (to nicotinamide riboside)